EMBL GEMs Ruminococcus flavefaciens ATCC 19208: Arginine and proline metabolism
Organism: Ruminococcus flavefaciens ATCC 19208
19 reactions and 18 genes.
The model file names no subsystems; reactions are grouped by the subsystem or pathway that their identifiers have in BiGG, VMH, KEGG or MetaCyc, so a group may be only a fragment of its pathway.

- N2-Acetyl-L-ornithine + 2-Oxoglutarate ⇌ N-Acetyl-L-glutamate 5-semialdehyde + L-Glutamate in the cytosol. Acetylornithine transaminase (EC 2.6.1.11), encoded by L870_RS0110195.
- N-Acetyl-L-glutamate 5-semialdehyde + NADP+ + Phosphate ⇌ N-Acetyl-L-glutamyl 5-phosphate + H+ + NADPH in the cytosol. N-acetyl-g-glutamyl-phosphate reductase (EC 1.2.1.38), encoded by argC.
- Acetyl-CoA + L-Glutamate → N-Acetyl-L-glutamate + CoA + H+ in the cytosol. N-acetylglutamate synthase (EC 2.3.1.1), encoded by argJ.
- N-Acetyl-L-glutamate + ATP → N-Acetyl-L-glutamyl 5-phosphate + ADP in the cytosol. Acetylglutamate kinase (EC 2.7.2.8), encoded by argB.
- ATP + L-Glutamate → ADP + L-Glutamate 5-phosphate in the cytosol. Glutamate 5-kinase (EC 2.7.2.11), encoded by proB.
- L-Glutamate 5-phosphate + H+ + NADPH → L-Glutamate 5-semialdehyde + NADP+ + Phosphate in the cytosol. Glutamate-5-semialdehyde dehydrogenase (EC 1.2.1.41), encoded by L870_RS0103390.
- L-Glutamate 5-semialdehyde → 1-Pyrroline-5-carboxylate + H+ + H2O in the cytosol. L-glutamate 5-semialdehyde dehydratase (spontaneous), spontaneous (no gene).
- 1-Pyrroline-5-carboxylate + 2 H+ + NADPH → NADP+ + L-Proline in the cytosol. Pyrroline-5-carboxylate reductase (EC 1.5.1.2), encoded by proC.
- 1-Pyrroline-5-carboxylate + 2 H+ + NADH → NAD+ + L-Proline in the cytosol. Pyrroline-5-carboxylate reductase(nadh) (EC 1.5.99.8), encoded by proC.
- S-Adenosyl-L-methionine + H+ → S-Adenosylmethioninamine + CO2 in the cytosol. Adenosylmethionine decarboxylase (EC 4.1.1.50), encoded by speD.
- S-Adenosylmethioninamine + Putrescine → 5-Methylthioadenosine + H+ + Spermidine in the cytosol. Spermidine synthase (EC 2.5.1.16), encoded by speE.
- 5-Methylthioadenosine + H2O → 5-Methylthio-D-ribose + Adenine in the cytosol. Methylthioadenosine nucleosidase (EC 3.2.2.9), encoded by L870_RS0105395.
- 2 ATP + L-Glutamine + H2O + Bicarbonate → 2 ADP + Carbamoyl phosphate + L-Glutamate + 2 H+ + Phosphate in the cytosol. Carbamoyl-phosphate synthase (glutamine-hydrolysing) (EC 6.3.5.5), encoded by L870_RS0115315 or (carB and L870_RS0115315) or (carB and L870_RS0115315).
- Carbamoyl phosphate + Ornithine ⇌ L-Citrulline + H+ + Phosphate in the cytosol. Ornithine carbamoyltransferase (EC 2.1.3.3), encoded by argF.
- L-Aspartate + ATP + L-Citrulline → AMP + N(omega)-(L-Arginino)succinate + H+ + Diphosphate in the cytosol. Argininosuccinate synthase (EC 6.3.4.5), encoded by L870_RS0110120.
- N(omega)-(L-Arginino)succinate ⇌ L-Arginine + Fumarate in the cytosol. Argininosuccinate lyase (EC 4.3.2.1), encoded by argH.
- L-Arginine + H+ → Agmatine + CO2 in the cytosol. Arginine decarboxylase (EC 4.1.1.19), encoded by L870_RS0104040 or L870_RS0113990.
- Agmatine + H2O → Putrescine + Urea in the cytosol. Agmatinase (EC 3.5.3.11), encoded by speB.
- H+ + Ornithine → CO2 + Putrescine in the cytosol. Ornithine Decarboxylase (EC 4.1.1.17), encoded by L870_RS0104040 or L870_RS0113990.